reduced_model_S24 (LewisLabUCSD/iCHO3K): FATTY ACID METABOLISM (part 7 of 7)
Organism: an organism or community that the file does not name
1300 reactions and 129 genes.

- o2 + nervonyl coenzyme a → hydrogen peroxide + trans,cis-2,15-tetracosadienoyl-coa in the peroxisome. acyl-CoA oxidase (n-9,C24:1), encoded by Acox1.
- h2o + trans,cis-2,15-tetracosadienoyl-coa ⇌ (3R,15Z)-3-hydroxytetracosenoyl-CoA(4-) in the peroxisome. 3-hydroxyacyl-CoA dehydratase (n-9,C24:1), encoded by Hsd17b4 or Ehhadh.
- NAD+ + (3R,15Z)-3-hydroxytetracosenoyl-CoA(4-) → H+ + NADH + 3-oxo-docosa-7,10,13,16-all-cis-tetraenoyl-coa in the peroxisome. 3-hydroxyacyl-CoA dehydrogenase (n-9,C24:1), encoded by Hsd17b4 or Ehhadh.
- CoA + 3-oxo-docosa-7,10,13,16-all-cis-tetraenoyl-coa → acetyl-coa + Docosenoyl-CoA in the peroxisome. acetyl-CoA C-acyltransferase (n-9,C24:1), encoded by LOC100754813 or LOC100753943.
- o2 + 13z-eicosenoyl coenzyme a → hydrogen peroxide + trans,cis-2,13-eicosadienoyl coenzyme a in the peroxisome. Acyl Coenzyme A Oxidase, encoded by Acox3 or Acox1.
- h2o + trans,cis-2,13-eicosadienoyl coenzyme a → 3(s)-hydroxy-13-cis-eicosenoyl coenzyme a in the peroxisome. Enoyl Coenzyme A Hydratase, encoded by Ehhadh.
- NAD+ + 3(s)-hydroxy-13-cis-eicosenoyl coenzyme a → H+ + NADH + (13Z)-3-oxoicosenoyl-CoA(4-) in the peroxisome. 3-Hydroxyacyl Coenzyme A Dehydrogenase, encoded by Hsd17b4 or Ehhadh.
- CoA + (13Z)-3-oxoicosenoyl-CoA(4-) → acetyl-coa + cis-vaccenoyl CoA in the peroxisome. Acetyl Coenzyme A C-Acyltransferase, encoded by LOC100754813.
- 6 h2o + 6 CoA + 6 NAD+ + 5 FAD + 9e-tetradecenoyl coenzyme a → 7 acetyl-coa + 6 H+ + 6 NADH + 5 FADH2 in the mitochondrion. Enoyl Coenzyme A Hydratase, encoded by Hsd17b10 or Acadvl or Acadl or Acadm or Echs1 or Hadhb or Acaa2 or Acad9.
- 8 h2o + 8 CoA + 8 NAD+ + 7 FAD + 13z-octadecenoyl coenzyme a → 9 acetyl-coa + 8 H+ + 8 NADH + 7 FADH2 in the mitochondrion. Enoyl Coenzyme A Hydratase, encoded by Hsd17b10 or Acadvl or Acadl or Acadm or Echs1 or Hadhb or Acaa2 or Acad9.
- 8 h2o + 8 CoA + 8 NAD+ + 7 FAD + 9e-octadecenoic acid → 9 acetyl-coa + 8 H+ + 8 NADH + 7 FADH2 in the mitochondrion. Enoyl Coenzyme A Hydratase, encoded by Hsd17b10 or Acadvl or Acadl or Acadm or Echs1 or Hadhb or Acaa2 or Acad9.
- 8 h2o + 8 CoA + 8 NAD+ + 7 FAD + (7Z)-octadecenoyl-CoA → 9 acetyl-coa + 8 H+ + 8 NADH + 7 FADH2 in the mitochondrion. Enoyl Coenzyme A Hydratase, encoded by Hsd17b10 or Acadvl or Acadl or Acadm or Echs1 or Hadhb or Acaa2 or Acad9.
- 9 h2o + 9 CoA + 9 NAD+ + 8 FAD + 9z-eicosenoyl coenzyme a → 10 acetyl-coa + 9 H+ + 9 NADH + 8 FADH2 in the mitochondrion. Enoyl Coenzyme A Hydratase, encoded by Hsd17b10 or Acadvl or Acadl or Acadm or Echs1 or Hadhb or Acaa2 or Acad9.
- 9 h2o + 9 CoA + 9 NAD+ + 7 FAD + 8z,11z-eicosadienoyl coenzyme a → 10 acetyl-coa + 9 H+ + 9 NADH + 7 FADH2 in the mitochondrion. Enoyl Coenzyme A Hydratase, encoded by Hsd17b10 or Acadvl or Acadl or Acadm or Echs1 or Hadhb or Acaa2 or Acad9.
- 9 h2o + 9 CoA + 9 NAD+ + 6 FAD + 5z,8z,11z-eicosatrienoyl coenzyme a → 10 acetyl-coa + 9 H+ + 9 NADH + 6 FADH2 in the mitochondrion. Enoyl Coenzyme A Hydratase, encoded by Hsd17b10 or Acadvl or Acadl or Acadm or Echs1 or Hadhb or Acaa2 or Acad9.
- 10 h2o + 10 CoA + 10 NAD+ + 9 FAD + 11z-docosenoyl coenzyme a → 11 acetyl-coa + 10 H+ + 10 NADH + 9 FADH2 in the mitochondrion. Enoyl Coenzyme A Hydratase, encoded by Hsd17b10 or Acadvl or Acadl or Acadm or Echs1 or Hadhb or Acaa2 or Acad9.
- 9 h2o + 9 CoA + 9 NAD+ + 7 FAD + (11z,14z)-icosadienoyl coenzyme a → 10 acetyl-coa + 9 H+ + 9 NADH + 7 FADH2 in the mitochondrion. Enoyl Coenzyme A Hydratase, encoded by Hsd17b10 or Acadvl or Acadl or Acadm or Echs1 or Hadhb or Acaa2 or Acad9.
- 10 h2o + 10 CoA + 10 NAD+ + 8 FAD + 13z,16z-docosadienoyl coenzyme a → 11 acetyl-coa + 10 H+ + 10 NADH + 8 FADH2 in the mitochondrion. Enoyl Coenzyme A Hydratase, encoded by Hsd17b10 or Acadvl or Acadl or Acadm or Echs1 or Hadhb or Acaa2 or Acad9.
- 10 h2o + 10 CoA + 10 NAD+ + 7 FAD + 10z,13z,16z-docosatrienoyl coenzyme a → 11 acetyl-coa + 10 H+ + 10 NADH + 7 FADH2 in the mitochondrion. Enoyl Coenzyme A Hydratase, encoded by Hsd17b10 or Acadvl or Acadl or Acadm or Echs1 or Hadhb or Acaa2 or Acad9.
- 9 h2o + 9 CoA + 9 NAD+ + 6 FAD + 11z,14z,17z-eicosatrienoyl coenzyme a → 10 acetyl-coa + 9 H+ + 9 NADH + 6 FADH2 in the mitochondrion. Enoyl Coenzyme A Hydratase, encoded by Hsd17b10 or Acadvl or Acadl or Acadm or Echs1 or Hadhb or Acaa2 or Acad9.
- 10 h2o + 10 CoA + 10 NAD+ + 7 FAD + 13z,16z,19z-docosatrienoyl coenzyme a → 11 acetyl-coa + 10 H+ + 10 NADH + 7 FADH2 in the mitochondrion. Enoyl Coenzyme A Hydratase, encoded by Hsd17b10 or Acadvl or Acadl or Acadm or Echs1 or Hadhb or Acaa2 or Acad9.
- 10 h2o + 10 CoA + 10 NAD+ + 6 FAD + 10z,13z,16z,19z-docosatetraenoyl coenzyme a → 11 acetyl-coa + 10 H+ + 10 NADH + 6 FADH2 in the mitochondrion. Enoyl Coenzyme A Hydratase, encoded by Hsd17b10 or Acadvl or Acadl or Acadm or Echs1 or Hadhb or Acaa2 or Acad9.
- h2o + Diacylglycerol → H+ + rtotal c + monoacylglycerol 2 in the extracellular space. lipase, extracellular, encoded by Lipe.
- h2o + monoacylglycerol 2 → H+ + glycerol + r total 2 position in the extracellular space. Acylglycerol Lipase, extracellular, encoded by Lipe.
- CoA + atp c10h12n5o13p3 + octadecenoate (n-c18:1) → amp c10h12n5o7p + diphosphate + 9-octadecenoyl-coa; cis-9-octadecenoyl-coa in the endoplasmic reticulum. EC:6.2.1.3, encoded by LOC100773414 or Slc27a6 or Slc27a3 or Slc27a4 or Acsl1 or Slc27a2 or Acsl3.
- H+ + 9-octadecenoyl-coa; cis-9-octadecenoyl-coa + malonyl-coa → co2 + CoA + (11Z)-3-oxoicosa-11-enoyl-CoA in the endoplasmic reticulum. fatty-acyl-CoA elongase (n-C20:1CoA), encoded by Elovl5 or LOC100763438.
- H+ + NADPH + (11Z)-3-oxoicosa-11-enoyl-CoA ⇌ NADP+ + 3(s)-hydroxy-11-cis-eicosenoyl-coa in the endoplasmic reticulum. Hydroxysteroid 17-Beta Dehydrogenase 2 (n-C20:1CoA), no gene assigned.
- 3(s)-hydroxy-11-cis-eicosenoyl-coa ⇌ h2o + trans,cis-2,11-eicosadienoyl-coa in the endoplasmic reticulum. Hydroxy-Acyl-CoA Dehydrogenase (n-C20:1CoA), encoded by Ehhadh.
- H+ + NADPH + trans,cis-2,11-eicosadienoyl-coa ⇌ NADP+ + cis-13-eicosenoyl-coa in the endoplasmic reticulum. Trans-2,3-Enoyl-CoA Reductase (n-C20:1CoA), encoded by Tecr or Tecrl.
- H+ + malonyl-coa + cis-13-eicosenoyl-coa → co2 + CoA + 3-oxo-13cis-docosenoyl-coa in the endoplasmic reticulum. fatty-acyl-CoA elongase (n-C22:1CoA), encoded by Elovl1 or Elovl7 or Elovl5 or Elovl4 or Elovl3 or Elovl2 or LOC100763438.
- propionyl-carnitine [cytosol] → propionyl-carnitine [mitochondrion]. transport into the mitochondria from cytosol (carnitine), encoded by Slc25a20.
- CoA + propionyl-carnitine → propanoyl-coa + l-carnitine in the mitochondrion. carnitine O-aceyltransferase, mitochondrial, encoded by Crat.
- o2 + 2-oxoglutarate + phytanoyl-coa(4-) → co2 + succinate + 2-hydroxyphytanoyl-coa in the peroxisome. Phytanoyl-CoA dioxygenase, peroxisomal (EC 1.14.11.18), encoded by Phyh.
- 2-hydroxyphytanoyl-coa → formyl-coa(4-) + pristanal c in the peroxisome. 2-Hydroxyphytanoyl Coenzyme A Lyase (EC 4.1.2), encoded by Hacl1.
- h2o + NAD+ + pristanal c ⇌ 2 H+ + NADH + pristanic acid in the peroxisome. aldehyde dehydrogenase (pristanal, NAD), no gene assigned.
- h2o + docosanoyl coenzyme a ⇌ CoA + H+ + behenate, docosanoate in the mitochondrion. RE0578, encoded by LOC100772859 or Acot7.
- 25(s)-trihydroxycoprostanoyl coenzyme a ⇌ (25r)-3alpha,7alpha,12alpha-trihydroxy-5beta-cholestan-26-oyl coenzyme a in the mitochondrion. Alpha-Methylacyl Coenzyme A Racemase, encoded by LOC100758278.
- 25(s)-trihydroxycoprostanoyl coenzyme a ⇌ 3alpha,7alpha,12alpha-trihydroxy-5beta-cholestanoyl-coa in the peroxisome. Alpha-Methylacyl Coenzyme A Racemase, encoded by LOC100758278.
- h2o + (2E,8Z,11Z,14Z)-icosatetraenoyl-CoA(4-) ⇌ 3(s)-hydroxy-dihomo-gama-linolenoyl coenzyme a in the peroxisome. 3-hydroxyacyl-CoA dehydratase (n-6,C20:3), encoded by Ehhadh.
- NAD+ + 3(s)-hydroxy-dihomo-gama-linolenoyl coenzyme a → H+ + NADH + 3-oxo-dihomo-gama-linolenoyl-coa in the peroxisome. 3-hydroxyacyl-CoA dehydrogenase (n-6,C20:3), encoded by Hsd17b4 or Ehhadh.
- CoA + 3-oxo-dihomo-gama-linolenoyl-coa → acetyl-coa + gamma-linolenoyl-coa in the peroxisome. acetyl-CoA C-acyltransferase (n-6,C20:3), encoded by LOC100754813 or LOC100753943 or Scp2.
- o2 + gamma-linolenoyl-coa → hydrogen peroxide + (2Z,6Z,9Z,12Z)-octadecatetraenoyl-CoA in the peroxisome. acyl-CoA oxidase (n-6,C18:3), encoded by Acox1.
- h2o + gamma-linolenoyl-coa → H+ + CoA + gamma-linolenate in the peroxisome. peroxisomal acyl-CoA thioesterase (C18:31), encoded by Them5 or LOC100773433.
- CoA + atp c10h12n5o13p3 + gamma-linolenate → diphosphate + amp c10h12n5o7p + gamma-linolenoyl-coa in the peroxisome. fatty-acid--CoA ligase (n-C18:31), encoded by Acsl1 or Acsl3 or Acsl4 or Acsl5 or Acsl6 or Acsbg1 or Acsbg2 or LOC100773414.
- h2o + trans-2-cis-8-tetradecadienoyl coenzyme a ⇌ (3s)-3-hydroxy-cis-8-tetradecenoyl coenzyme a in the mitochondrion. Enoyl Coenzyme A Hydratase, encoded by Echs1 or Hadha or Ehhadh.
- NAD+ + (3s)-3-hydroxy-cis-8-tetradecenoyl coenzyme a ⇌ H+ + NADH + 3-oxo-cis-8-tetradecenoyl coenzyme a in the mitochondrion. 3-Hydroxyacyl Coenzyme A Dehydrogenase, encoded by Hadha or Ehhadh or Hadh or Hsd17b10 or Hadhb.
- CoA + atp c10h12n5o13p3 + alpha-linolenic acid, c18:3, n-3 ⇌ amp c10h12n5o7p + diphosphate + (9Z,12Z,15Z-Octadecatrienoyl) coenzyme A in the endoplasmic reticulum. Long-Chain-Fatty-Acid- Coenzyme A Ligase, encoded by Slc27a2 or Acsl3.
- CoA + 5,8,11,14,17-eicosapentenoic acid + atp c10h12n5o13p3 ⇌ amp c10h12n5o7p + timnodonyl coenzyme a + diphosphate in the endoplasmic reticulum. Long-Chain-Fatty-Acid- Coenzyme A Ligase, encoded by Acsl3.
- H+ + timnodonyl coenzyme a + malonyl-coa → co2 + CoA + 3-oxo-docosa-7,10,13,16,19-all-cis-pentaenoyl-coa in the endoplasmic reticulum. fatty-acyl-CoA elongase (n-C22:5CoA), encoded by Elovl5 or Elovl2.
- H+ + NADPH + 3-oxo-docosa-7,10,13,16,19-all-cis-pentaenoyl-coa ⇌ NADP+ + 3(s)-hydroxy-docosa-7,10,13,16,19-all-cis-pentaenoyl-coa in the endoplasmic reticulum. Hydroxysteroid 17-Beta Dehydrogenase 2 (n-C22:5CoA), encoded by Hsd17b12.
- 3(s)-hydroxy-docosa-7,10,13,16,19-all-cis-pentaenoyl-coa ⇌ h2o + 2-trans-7,10,13,16,19-all-cis-docosahexaenoyl-coa in the endoplasmic reticulum. Hydroxy-Acyl-CoA Dehydrogenase (n-C22:5CoA), encoded by Hacd3 or Hacd2 or Hacd1 or Hacd4.
- o2 + 25(s)-trihydroxycoprostanoyl coenzyme a → hydrogen peroxide + 3alpha,7alpha,12alpha-trihydroxy-5beta-cholest-24-enoyl coenzyme a in the mitochondrion. Acyl Coenzyme A Oxidase, encoded by Acox1.
- o2 + 25(s)-trihydroxycoprostanoyl coenzyme a → hydrogen peroxide + 3alpha,7alpha,12alpha-trihydroxy-5beta-cholest-24-enoyl-coa in the peroxisome. Acyl Coenzyme A Oxidase, encoded by Acox3 or Acox1.
- CoA + atp c10h12n5o13p3 + hexadecanoate (n-c16:0) → amp c10h12n5o7p + diphosphate + palmitoyl-coa (n-c16:0coa) in the endoplasmic reticulum. Palmitate:CoA ligase (AMP-forming) Fatty acid metabolism EC:6.2.1.3, encoded by Acsl4 or Acsl3 or Acsbg2 or Slc27a2 or Acsl1 or Acsl6 or Acsl5.
- H+ + palmitoyl-coa (n-c16:0coa) + malonyl-coa → co2 + CoA + 3-oxooctadecanoyl-coa(4-) in the endoplasmic reticulum. fatty-acyl-CoA elongase (n-C18:0CoA) (EC 2.3.1.199), encoded by Elovl1 or Elovl7 or Elovl3 or Elovl4.
- H+ + NADPH + 3-oxooctadecanoyl-coa(4-) ⇌ NADP+ + 3-hydroxyoctadecanoyl-coa(4-) in the endoplasmic reticulum. Hydroxysteroid 17-Beta Dehydrogenase 2 (n-C18:0CoA) (EC 1.1.1.211, 1.1.1.330), encoded by Hsd17b2 or Hsd17b12.
- 3-hydroxyoctadecanoyl-coa(4-) ⇌ h2o + trans-octadec-2-enoyl-coa in the endoplasmic reticulum. Hydroxy-Acyl-CoA Dehydrogenase (n-C18:0CoA), encoded by Hacd2 or Hacd1.
- CoA + octanoyl carnitine → l-carnitine + octanoyl-coa (n-c8:0coa) in the mitochondrion. Octanoyl-CoA:L-carnitine O-octanoyltransferase EC:2.3.1.137, encoded by Crat or Cpt2.
- h2o + leukotriene c4 er ⇌ l-glutamate(1-) + leukotriene d4 er in the cytosol. (5-Glutamyl)-peptide:amino-acid 5-glutamyltransferase Arachidonic acid metabolism EC:2.3.2.2 (EC 3.4.19.14), encoded by Ggt5 or Ggt1.
- NAD+ + (s)-3-hydroxydecanoyl-coa → H+ + NADH + 3-oxodecanoyl-coa in the mitochondrion. 3-hydroxyacyl-CoA dehydrogenase (n-C10:0), encoded by Hadha or Ehhadh or Hadh or Hsd17b10 or Hadhb.
- CoA + 3-oxodecanoyl-coa → acetyl-coa + octanoyl-coa (n-c8:0coa) in the mitochondrion. acetyl-CoA C-acyltransferase (n-C10:0), encoded by Acaa2 or Hadhb or Scp2.
- CoA + atp c10h12n5o13p3 + hexadecenoate (n-c16:1) → amp c10h12n5o7p + diphosphate + trans-hexadec-2-enoyl-coa in the endoplasmic reticulum. EC:6.2.1.3, encoded by Acsl4 or Acsl3 or Acsbg2 or Slc27a2 or Acsl1 or Acsl6 or Acsl5.
- 8 H+ + CoA + stearidonic acid c18:4, n-3 + atp c10h12n5o13p3 → amp c10h12n5o7p + diphosphate + stearoyl-coa (n-c18:0coa) in the endoplasmic reticulum. Long-Chain-Fatty-Acid---Coa Ligase, encoded by Slc27a1 or Slc27a4 or Acsl4 or Acsl3 or Acsbg2 or Slc27a2 or Acsl1 or Acsl6 or Acsl5 or Acsbg1 or Slc27a3.
- CoA + atp c10h12n5o13p3 + octadecenoate (n-c18:1) → amp c10h12n5o7p + diphosphate + octadecenoyl-coa (n-c18:1coa) in the endoplasmic reticulum. EC:6.2.1.3, encoded by Acsl4 or Acsl3 or Acsbg2 or Slc27a2 or Acsl1 or Acsl6 or Acsl5.
- H+ + octadecenoyl-coa (n-c18:1coa) + malonyl-coa → co2 + CoA + (11Z)-3-oxoicosa-11-enoyl-CoA in the endoplasmic reticulum. RE3224, encoded by LOC100763438 or Elovl5.
- CoA + atp c10h12n5o13p3 + Linoleic Acid → amp c10h12n5o7p + diphosphate + linoleic coenzyme a in the endoplasmic reticulum. EC:6.2.1.3, encoded by Acsl4 or Acsl3 or Acsbg2 or Slc27a2 or Acsl1 or Acsl6 or Acsl5.
- H+ + linoleic coenzyme a + malonyl-coa → co2 + CoA + 3-oxoeicosa-cis,cis-11,14-dienoyl coenzyme a in the endoplasmic reticulum. RE3161R, encoded by Elovl1 or Elovl2 or Elovl3 or Elovl4 or Elovl5 or LOC100763438 or Elovl7.
- H+ + NADPH + 3-oxoeicosa-cis,cis-11,14-dienoyl coenzyme a ⇌ NADP+ + (3s)-hydroxy-eicosa-cis,cis-11,14-dienoyl coenzyme a in the endoplasmic reticulum. RE3162R, encoded by Tecr.
- (3s)-hydroxy-eicosa-cis,cis-11,14-dienoyl coenzyme a ⇌ h2o + trans,cis,cis-2,11,14-eicosatrienoyl coenzyme a in the endoplasmic reticulum. RE3163R, encoded by Ehhadh.
- l-carnitine + linoleic coenzyme a ⇌ CoA + linoleyl carnitine in the endoplasmic reticulum. linoleoyl-CoA:L-carnitine O-linoleoyltransferase, encoded by Cpt1a and Cpt2.
- CoA + atp c10h12n5o13p3 + alpha-linolenic acid, c18:3, n-3 → amp c10h12n5o7p + diphosphate + gamma-linolenoyl-coa in the endoplasmic reticulum. EC:6.2.1.3, encoded by Acsl4 or Acsl3 or Acsbg2 or Slc27a2 or Acsl1 or Acsl6 or Acsl5.
- H+ + gamma-linolenoyl-coa + malonyl-coa → co2 + CoA + 3-oxo-dihomo-gama-linolenoyl-coa in the endoplasmic reticulum. fatty-acyl-CoA elongase (n-C20:31CoA), encoded by Elovl7 or Elovl5.
- H+ + NADPH + 3-oxo-dihomo-gama-linolenoyl-coa ⇌ NADP+ + 3(s)-hydroxy-dihomo-gama-linolenoyl coenzyme a in the endoplasmic reticulum. Hydroxysteroid 17-Beta Dehydrogenase 2 (n-C20:31CoA), encoded by Hsd17b12.
- 3(s)-hydroxy-dihomo-gama-linolenoyl coenzyme a ⇌ h2o + (2E,8Z,11Z,14Z)-icosatetraenoyl-CoA(4-) in the endoplasmic reticulum. Hydroxy-Acyl-CoA Dehydrogenase (n-C20:31CoA), encoded by Hacd3 or Hacd2 or Hacd1 or Hacd4.
- CoA + atp c10h12n5o13p3 + gamma-linolenic acid → amp c10h12n5o7p + diphosphate + gamma-linolenoyl-coa in the endoplasmic reticulum. EC:6.2.1.3, encoded by Acsl4 or Acsl3 or Acsbg2 or Slc27a2 or Acsl1 or Acsl6 or Acsl5.
- CoA + atp c10h12n5o13p3 + arachidonic acid → amp c10h12n5o7p + diphosphate + c20:4-coa in the endoplasmic reticulum. EC:6.2.1.3 (EC 6.2.1.15), encoded by Acsl4 or Acsl3 or Acsbg2 or Slc27a2 or Acsl1 or Acsl6 or Acsl5.
- H+ + c20:4-coa + malonyl-coa → co2 + CoA + 3-oxo-cis-15-tetracosaenoyl-coa in the endoplasmic reticulum. fatty-acyl-CoA elongase (n-C22:4CoA), encoded by Elovl5 or Elovl2.
- H+ + c20:4-coa + malonyl-coa → co2 + CoA + (7Z,10Z,13Z,16Z)-3-oxodocosatetraenoyl-CoA(4-) in the endoplasmic reticulum. RE3151R, encoded by Elovl1 or Elovl2 or Elovl3 or Elovl4 or Elovl5 or LOC100763438 or Elovl7.
- H+ + NADPH + (7Z,10Z,13Z,16Z)-3-oxodocosatetraenoyl-CoA(4-) ⇌ NADP+ + 3(s)-hydroxy-docosa-7,10,13,16-all-cis-tetraenoyl-coa in the endoplasmic reticulum. RE3152R, encoded by Tecr.
- c20:4-coa + l-carnitine ⇌ CoA + c20:4 carnitine in the endoplasmic reticulum. arachidonoyl-CoA:L-carnitine O-arachidonoyltransferase, encoded by Cpt1a and Cpt2.
- CoA + atp c10h12n5o13p3 + hexadecenoate (n-c16:1) → amp c10h12n5o7p + diphosphate + hexadec-2-enoyl-CoA in the endoplasmic reticulum. EC:6.2.1.3, encoded by Acsl4 or Acsl3 or Acsbg2 or Slc27a2 or Acsl1 or Acsl6 or Acsl5.
- H+ + hexadec-2-enoyl-CoA + malonyl-coa → co2 + CoA + 3-oxo-(9Z)-octadecenoyl-CoA in the endoplasmic reticulum. fatty-acyl-CoA elongase (n-C18:1CoA), encoded by LOC100763438 or Elovl5.
- H+ + NADPH + 3-oxo-(9Z)-octadecenoyl-CoA ⇌ NADP+ + (S)-3-hyroxy-(9Z)-octadecenoyl-CoA in the endoplasmic reticulum. Hydroxysteroid 17-Beta Dehydrogenase 2 (n-C18:1CoA), no gene assigned.
- (S)-3-hyroxy-(9Z)-octadecenoyl-CoA ⇌ h2o + (2E,9Z)-octadecadienoyl-CoA(4-) in the endoplasmic reticulum. Hydroxy-Acyl-CoA Dehydrogenase (n-C18:1CoA), encoded by Ehhadh.
- H+ + l-carnitine + malonyl-coa ⇌ CoA + Malonylcarnitine in the endoplasmic reticulum. Malonoyl-CoA:L-carnitine O-malonoyltransferase, encoded by Cpt1a or Cpt2.
- CoA + Malonylcarnitine → H+ + l-carnitine + malonyl coa c24h33n7o19p3s in the mitochondrion. Malonoyl-CoA:L-carnitine O-malonoyltransferase, encoded by Crat or Cpt2.
- H+ + malonyl coa c24h33n7o19p3s → acetyl-coa + co2 in the mitochondrion. Malonyl-CoA Decarboxylase, mitochondrial (EC 4.1.1.9), encoded by Mlycd.
- CoA + Malonylcarnitine → H+ + l-carnitine + malonyl coa c24h33n7o19p3s in the peroxisome. Malonoyl-CoA:L-carnitine O-malonoyltransferase, encoded by Crat or Crot.
- l-carnitine + 4,8 dimethylnonanoyl-coa ⇌ CoA + 4,8 dimethylnonanoyl carnitine in the peroxisome. carnitine dimethyl nonanoyl transferase, revsible, peroxisomal, encoded by Crat or Crot.
- l-carnitine + propanoyl-coa ⇌ CoA + propionyl-carnitine in the peroxisome. carnitine O-aceyltransferase, peroxisomal, encoded by Crat.
- l-carnitine + linoleic coenzyme a → CoA + linoleyl carnitine in the peroxisome. linoleoyl-CoA:L-carnitine O-linoleoyltransferase, encoded by Cpt1a and Cpt2.
- H+ + malonyl coa c24h33n7o19p3s → acetyl-coa + co2 in the peroxisome. Malonyl-CoA Decarboxylase peroxisomal (EC 4.1.1.9), encoded by Mlycd.
- h2o + glutaryl coenzyme a → CoA + H+ + glutarate in the mitochondrion. mitochondrial acyl-CoA thioesterase (C18:4), encoded by Acot9 or Acot13 or Them4.
- h2o + trans-2,3-dehydropristanoyl coenzyme a ⇌ 3(r)-hydroxy-pristanoyl-coa in the peroxisome. 3-hydroxyacyl-CoA dehydratase (pristanoyl-CoA), encoded by Hsd17b4 or Ehhadh.
- NAD+ + 3(r)-hydroxy-pristanoyl-coa → H+ + NADH + 3-ketopristanoyl-coa in the peroxisome. 3-hydroxyacyl-CoA dehydrogenase (pristanoyl-CoA), encoded by Hsd17b4 or Ehhadh.
- CoA + 3-ketopristanoyl-coa → propanoyl-coa + 4,8,12-Trimethyltridecanoyl-CoA in the peroxisome. propanoyl-CoA C-acyltransferase (pristanoyl-CoA), encoded by Scp2 or Scp2d1.
- CoA + 3-oxo-(2s,6r,10r)-trimethyl-hendecanoyl-coa ⇌ 4,8 dimethylnonanoyl-coa + propanoyl-coa in the peroxisome. Propionyl Coenzyme A C2-Trimethyltridecanoyltransferase, encoded by Scp2.
- 4,8,12-Trimethyltridecanoyl-CoA ⇌ (4s,8r,12r)-trimethyl tridecanoyl-coa in the peroxisome. alpha-Methylacyl-CoA racemase (trimethyltridecanoyl-CoA), encoded by LOC100758278.
- o2 + (4s,8r,12r)-trimethyl tridecanoyl-coa → hydrogen peroxide + (4r,8r,12r)-trimethyl-2e-tridecenoyl coenzyme a in the peroxisome. acyl-CoA oxidase (trimethyltridecanoyl-CoA), encoded by Acox3.
- h2o + (4r,8r,12r)-trimethyl-2e-tridecenoyl coenzyme a ⇌ 3(r)-hydroxy-(4r,8r,12r)-trimethyl-tridecanoyl coenzyme a in the peroxisome. 3-hydroxyacyl-CoA dehydratase (trimethyltridecanoyl-CoA), encoded by Hsd17b4 or Ehhadh.
- NAD+ + 3(r)-hydroxy-(4r,8r,12r)-trimethyl-tridecanoyl coenzyme a → H+ + NADH + 3-oxo-(4r,8r,12r)-trimethyl-tridecanoyl coenzyme a in the peroxisome. 3-hydroxyacyl-CoA dehydrogenase (trimethyltridecanoyl-CoA), encoded by Hsd17b4 or Ehhadh.
- CoA + 3-oxo-(4r,8r,12r)-trimethyl-tridecanoyl coenzyme a → acetyl-coa + (2r,6r,10r)-trimethyl-hendecanoyl coenzyme a in the peroxisome. acetyl-CoA C-acyltransferase (trimethyltridecanoyl-CoA), encoded by LOC100754813 or LOC100753943.
- (2r,6r,10r)-trimethyl-hendecanoyl coenzyme a ⇌ (2s,6r,10r)-trimethyl-hendecanoyl coenzyme a in the peroxisome. alpha-Methylacyl-CoA racemase (trimethyl-tridecanoyl-CoA), encoded by LOC100758278.
- o2 + (2s,6r,10r)-trimethyl-hendecanoyl coenzyme a → hydrogen peroxide + (2s,6r,10r)-trimethyl-(2e)-hendecenoyl-coa in the peroxisome. acyl-CoA oxidase (trimethyl-tridecanoyl-CoA), encoded by Acox3.
- h2o + (2s,6r,10r)-trimethyl-(2e)-hendecenoyl-coa ⇌ 3(r)-hydroxy-(2s,6r,10)-trimethyl-hendecanoyl-coa in the peroxisome. 3-hydroxyacyl-CoA dehydratase (trimethyl-tridecanoyl-CoA), encoded by Hsd17b4 or Ehhadh.
- NAD+ + 3(r)-hydroxy-(2s,6r,10)-trimethyl-hendecanoyl-coa → H+ + NADH + 3-oxo-(2s,6r,10r)-trimethyl-hendecanoyl-coa in the peroxisome. 3-hydroxyacyl-CoA dehydrogenase (trimethyl-tridecanoyl-CoA), encoded by Hsd17b4 or Ehhadh.
- CoA + 3-oxo-(2s,6r,10r)-trimethyl-hendecanoyl-coa → 4,8 dimethylnonanoyl-coa + propanoyl-coa in the peroxisome. propanoyl-CoA C-acyltransferase (trimethyltridecanoyl-CoA), encoded by Scp2 or Scp2d1.
- NAD+ + 3(r)-hydroxy-(2s,6r,10)-trimethyl-hendecanoyl coenzyme a ⇌ H+ + NADH + 3-oxo-(2s,6r,10r)-trimethyl-hendecanoyl-coa in the peroxisome. 3-Hydroxyacyl Coenzyme A Dehydrogenase, encoded by Hsd17b4 or Ehhadh.
- (2s,6r,10r)-trimethyl-hendecanoyl coenzyme a ⇌ (2r,6r,10r)-trimethyl-hendecanoyl coenzyme a in the peroxisome. Alpha-Methylacyl Coenzyme A Racemase, encoded by LOC100758278.
- o2 + (2s,6r,10r)-trimethyl-hendecanoyl coenzyme a → hydrogen peroxide + (2s,6r,10r)-trimethyl-2e-hendecenoyl coenzyme a in the peroxisome. Acyl Coenzyme A Oxidase, encoded by Acox3 or Acox1.
- h2o + (2s,6r,10r)-trimethyl-2e-hendecenoyl coenzyme a ⇌ 3(r)-hydroxy-(2s,6r,10)-trimethyl-hendecanoyl coenzyme a in the peroxisome. Enoyl Coenzyme A Hydratase, encoded by Ehhadh.
- NAD+ + 3(r)-hydroxy-pristanoyl-coa ⇌ H+ + NADH + 3-oxopristanoyl coenzyme a in the peroxisome. 3-Hydroxyacyl Coenzyme A Dehydrogenase, encoded by Hsd17b4 or Ehhadh.
- CoA + 3-oxopristanoyl coenzyme a → propanoyl-coa + 4,8,12-Trimethyltridecanoyl-CoA in the peroxisome. 4, 8, 12-Trimethyltridecanoyl Coenzyme A:Propanoyl Coenzyme A C2-4, 8, 12-Trimethyltridecanoyltransferase, encoded by LOC100754813 or Myo5b.
- o2 + cis,cis-palmito-7,10-dienoyl coenzyme a → hydrogen peroxide + trans,cis,cis-2,7,10-hexadecatrienoyl-coa in the peroxisome. acyl-CoA oxidase (n-6,C16:2), encoded by Acox1.
- h2o + trans,cis,cis-2,7,10-hexadecatrienoyl-coa ⇌ (3S)-3-Hydroxy-cis,cis-palmito-7,10-dienoyl-CoA in the peroxisome. 3-hydroxyacyl-CoA dehydratase (n-6,C16:2), encoded by Hsd17b4 or Ehhadh.
- NAD+ + (3S)-3-Hydroxy-cis,cis-palmito-7,10-dienoyl-CoA → H+ + NADH + 3-oxo-(7Z,10Z)-hexadecadienoyl-CoA in the peroxisome. 3-hydroxyacyl-CoA dehydrogenase (n-6,C16:2), encoded by Hsd17b4 or Ehhadh.
- CoA + 3-oxo-(7Z,10Z)-hexadecadienoyl-CoA → acetyl-coa + cis,cis-myristo-5,8-dienoyl coenzyme a in the peroxisome. acetyl-CoA C-acyltransferase (n-6,C16:2), encoded by LOC100754813 or LOC100753943.
- o2 + linoleic coenzyme a → hydrogen peroxide + trans,cis,cis-2,9,12-octadecatrienoyl coenzyme a in the peroxisome. acyl-CoA oxidase (n-6,C18:2), encoded by Acox1.
- h2o + trans,cis,cis-2,9,12-octadecatrienoyl coenzyme a ⇌ (3S)-3-Hydroxylinoleoyl-CoA in the peroxisome. 3-hydroxyacyl-CoA dehydratase (n-6,C18:2), encoded by Hsd17b4 or Ehhadh.
- NAD+ + (3S)-3-Hydroxylinoleoyl-CoA → H+ + NADH + 3-oxolinoleoyl-coa; 3-oxo-(9z,12z)-9,12-octadecadienoyl coa in the peroxisome. 3-hydroxyacyl-CoA dehydrogenase (n-6,C18:2), encoded by Hsd17b4 or Ehhadh.
- CoA + 3-oxolinoleoyl-coa; 3-oxo-(9z,12z)-9,12-octadecadienoyl coa → acetyl-coa + cis,cis-palmito-7,10-dienoyl coenzyme a in the peroxisome. acetyl-CoA C-acyltransferase (n-6,C18:2), encoded by LOC100754813 or LOC100753943.
- h2o + decanoyl-coa (n-c10:0coa) → H+ + CoA + decanoate (n-c10:0) in the cytosol. acyl-CoA thioesterase (C10:0), encoded by Acot7 or Acot13 or Them4.
- atp c10h12n5o13p3 + CoA + decanoate (n-c10:0) → amp c10h12n5o7p + diphosphate + decanoyl-coa (n-c10:0coa) in the cytosol. fatty-acid--CoA ligase (n-C10:0), encoded by Acsl1 or Acsl3.
- h2o + linoleic coenzyme a → H+ + CoA + Linoleic Acid in the peroxisome. peroxisomal acyl-CoA thioesterase (C18:13), encoded by Them5 or LOC100773433.
- CoA + atp c10h12n5o13p3 + Linoleic Acid → diphosphate + amp c10h12n5o7p + linoleic coenzyme a in the peroxisome. fatty-acid--CoA ligase (n-C18:21), encoded by Acsl1 or Acsl3 or Acsl4 or Acsl5 or Acsl6 or Acsbg1 or Acsbg2 or LOC100773414.
- h2o + (9Z,12Z,15Z-Octadecatrienoyl) coenzyme A → H+ + CoA + alpha-linolenate in the peroxisome. peroxisomal acyl-CoA thioesterase (C18:32), encoded by Them5 or LOC100773433.
- CoA + atp c10h12n5o13p3 + alpha-linolenate → diphosphate + amp c10h12n5o7p + (9Z,12Z,15Z-Octadecatrienoyl) coenzyme A in the peroxisome. fatty-acid--CoA ligase (n-C18:32), encoded by Acsl1 or Acsl3 or Acsl4 or Acsl5 or Acsl6 or Acsbg1 or Acsbg2 or LOC100773414.
- h2o + dihomo-gamma-linolenyl coenzyme a → H+ + CoA + dihomo-gamma-linolenic acid (n-6) in the peroxisome. peroxisomal acyl-CoA thioesterase (C20:31), encoded by Them5 or LOC100773433.
- CoA + atp c10h12n5o13p3 + dihomo-gamma-linolenic acid (n-6) → diphosphate + amp c10h12n5o7p + dihomo-gamma-linolenyl coenzyme a in the peroxisome. fatty-acid--CoA ligase (n-C20:3), encoded by Acsl1 or Acsl3 or Acsl4 or Acsl5 or Acsl6 or Acsbg2 or LOC100773414.
- h2o + octenoyl coenzyme a → H+ + CoA + octanoate (n-c8:0) in the cytosol. acyl-CoA thioesterase (C8:0), encoded by Acot7 or Acot13.
- atp c10h12n5o13p3 + CoA + octanoate (n-c8:0) → amp c10h12n5o7p + diphosphate + octenoyl coenzyme a in the cytosol. fatty-acid--CoA ligase (octanoate), encoded by LOC100767739 or LOC100767354 or Acsm3 or Acsf2.
- pristanoyl-coa; 2,6,10,14-tetramethylpentadecanoyl-coa ⇌ (2s)-pristanoyl coenzyme a in the peroxisome. alpha-Methylacyl-CoA racemase (pristanoyl-CoA), encoded by LOC100758278.
- (2s)-pristanoyl coenzyme a ⇌ (2r)-pristanoyl coenzyme a in the peroxisome. Alpha-Methylacyl Coenzyme A Racemase, encoded by LOC100758278.
- (2r)-pristanoyl coenzyme a ⇌ pristanoyl-coa; 2,6,10,14-tetramethylpentadecanoyl-coa in the peroxisome. Alpha-Methylacyl Coenzyme A Racemase, encoded by LOC100758278.
- o2 + (2s)-pristanoyl coenzyme a → hydrogen peroxide + trans-2,3-dehydropristanoyl coenzyme a in the peroxisome. acyl-CoA oxidase (pristanoyl-CoA), encoded by Acox3 or Acox1.
- FADH2 + electron transfer flavoprotein oxidized → FAD + electron transfer flavoprotein reduced in the mitochondrion. electron transfer flavoprotein, encoded by Etfa and Etfb.
- ubiquinone-10 + electron transfer flavoprotein reduced → ubiquinol-10 + electron transfer flavoprotein oxidized in the mitochondrion. Electron transfer flavoprotein-ubiquinone oxidoreductase, encoded by Etfdh.
- atp c10h12n5o13p3 + CoA + dodecanoate (n-c12:0) → amp c10h12n5o7p + diphosphate + dodecanoyl-coa (n-c12:0coa) in the cytosol. fatty-acid--CoA ligase (n-C12:0), encoded by Acsl1 or Acsl3.
- h2o + dodecanoyl-coa (n-c12:0coa) → H+ + CoA + dodecanoate (n-c12:0) in the cytosol. acyl-CoA thioesterase (C12:0), encoded by Acot7 or Acot11 or Acot13 or LOC100773433.
- atp c10h12n5o13p3 + CoA + hexadecenoate (n-c16:1) ⇌ amp c10h12n5o7p + diphosphate + hexadec-2-enoyl-CoA in the cytosol. fatty-acid--CoA ligase (hexadecenoate), encoded by Acsl1 or Acsl3 or Acsbg1 or Acsl4 or Acsl6 or LOC100772169 or Acsbg2 or Acsl5 or LOC100773414 or Slc27a3.
- h2o + hexadec-2-enoyl-CoA → H+ + CoA + hexadecenoate (n-c16:1) in the cytosol. acyl-CoA thioesterase (C16:1), encoded by Acot7 or Acot11 or Acot13 or LOC100773433.
- atp c10h12n5o13p3 + CoA + hexadecenoate (n-c16:1) → amp c10h12n5o7p + diphosphate + trans-hexadec-2-enoyl-coa in the cytosol. EC:6.2.1.3, encoded by Acsl4 or Acsl3 or Acsbg2 or Slc27a2 or Acsl1 or Acsl6 or Acsl5.
- atp c10h12n5o13p3 + CoA + Linoleic Acid → amp c10h12n5o7p + diphosphate + linoleic coenzyme a in the cytosol. fatty-acid--CoA ligase (EC 6.2.1.3), encoded by Acsl1 or Acsl3 or Acsbg1 or Acsl4 or Acsl6 or LOC100772169 or Acsbg2 or Acsl5 or LOC100773414 or Slc27a3.
- h2o + linoleic coenzyme a → H+ + CoA + Linoleic Acid in the cytosol. acyl-CoA thioesterase (C18:13), encoded by Acot7 or Acot11 or Acot13 or LOC100773433.
- H+ + o2 + NADPH + linoleic coenzyme a → 2 h2o + NADP+ + gamma-linolenoyl-coa in the cytosol. Linoleoyl Coenzyme A, Ferrocytochrome B5:Oxygen Oxidoreductase (6, 7 Cis-Dehydrogenating), encoded by Fads2 or Fads1 or Fads3.
- h2o + gamma-linolenoyl-coa → H+ + CoA + gamma-linolenic acid in the cytosol. acyl-CoA thioesterase (C18:31), encoded by Acot7 or Acot11 or Acot13 or LOC100773433.
- atp c10h12n5o13p3 + CoA + gamma-linolenic acid → amp c10h12n5o7p + diphosphate + gamma-linolenoyl-coa in the cytosol. fatty-acid--CoA ligase, encoded by Acsl1 or Acsl3 or Acsbg1 or Acsl4 or Acsl6 or LOC100772169 or Acsbg2 or Acsl5 or LOC100773414 or Slc27a3.
- atp c10h12n5o13p3 + CoA + dihomo-gamma-linolenic acid (n-6) → amp c10h12n5o7p + diphosphate + dihomo-gamma-linolenyl coenzyme a in the cytosol. fatty-acid--CoA ligase, encoded by Acsl1 or Acsl3 or Acsl4 or Acsl5 or Acsl6 or Acsbg2 or LOC100773414.
- h2o + dihomo-gamma-linolenyl coenzyme a → H+ + CoA + dihomo-gamma-linolenic acid (n-6) in the cytosol. acyl-CoA thioesterase (C20:31), encoded by Acot7 or Acot11 or Acot13 or LOC100773433.
- H+ + o2 + NADPH + dihomo-gamma-linolenyl coenzyme a → 2 h2o + NADP+ + c20:4-coa in the cytosol. HMR 2380, encoded by Fads2 or Fads1 or Fads3.
- h2o + c20:4-coa → H+ + CoA + arachidonic acid in the cytosol. acyl-CoA thioesterase (C20:4), encoded by Acot7 or Acot11 or Acot13 or LOC100773433.
- atp c10h12n5o13p3 + CoA + arachidonic acid → amp c10h12n5o7p + diphosphate + c20:4-coa in the cytosol. fatty-acid--CoA ligase (EC 6.2.1.15), encoded by Acsl1 or Acsl5 or Acsl6.
- atp c10h12n5o13p3 + CoA + docosa-4,7,10,13,16-pentaenoic acid (n-6) → amp c10h12n5o7p + diphosphate + docosa-4,7,10,13,16-pentaenoyl coenzyme a in the cytosol. fatty-acid--CoA ligase, encoded by Acsl1 or Acsl3 or Slc27a2 or Slc27a2 or Acsl4 or Acsl6 or LOC100772169 or Acsbg2 or Acsl5 or LOC100773414.
- h2o + docosa-4,7,10,13,16-pentaenoyl coenzyme a → H+ + CoA + docosa-4,7,10,13,16-pentaenoic acid (n-6) in the cytosol. Palmitoyl Coenzyme A Hydrolase, encoded by LOC100753222 or LOC100753824 or Acot7 or Baat or LOC100756541 or Them5 or Them4 or LOC100772859 or LOC100773433 or LOC118238884.
- atp c10h12n5o13p3 + CoA + cervonic acid, c22:6 n-3 → amp c10h12n5o7p + diphosphate + cervonyl coenzyme a in the cytosol. fatty-acid--CoA ligase, encoded by Acsl3 or Acsl1.
- h2o + cervonyl coenzyme a → H+ + CoA + cervonic acid, c22:6 n-3 in the cytosol. acyl-coenzyme A thioesterase (n-C22:6CoA), encoded by Acot7 or Acot11 or Acot13 or LOC100773433.
- atp c10h12n5o13p3 + CoA + tetracosatetraenoic acid n-6 → amp c10h12n5o7p + diphosphate + tetracosatetraenoyl coenzyme a in the cytosol. fatty-acid--CoA ligase, encoded by Slc27a1 or Slc27a2 or Slc27a3 or Slc27a4 or Slc27a5 or Slc27a6.
- h2o + tetracosatetraenoyl coenzyme a → H+ + CoA + tetracosatetraenoic acid n-6 in the cytosol. Palmitoyl Coenzyme A Hydrolase, encoded by LOC100753222 or LOC100753824 or Acot7 or Baat or LOC100756541 or Them5 or Them4 or LOC100772859 or LOC100773433 or LOC118238884.
- atp c10h12n5o13p3 + CoA + tetracosapentaenoic acid, n-6 → amp c10h12n5o7p + diphosphate + tetracosapentaenoyl coenzyme a, n-6 in the cytosol. fatty-acid--CoA ligase, encoded by Slc27a1 or Slc27a2 or Slc27a3 or Slc27a4 or Slc27a5 or Slc27a6.
- h2o + tetracosapentaenoyl coenzyme a, n-6 → H+ + CoA + tetracosapentaenoic acid, n-6 in the cytosol. Palmitoyl Coenzyme A Hydrolase, encoded by LOC100753222 or LOC100753824 or Acot7 or Baat or LOC100756541 or Them5 or Them4 or LOC100772859 or LOC100773433 or LOC118238884.
- atp c10h12n5o13p3 + CoA + tetracosapentaenoic acid, n-3 → amp c10h12n5o7p + diphosphate + tetracosapentaenoyl coenzyme a, n-3 in the cytosol. fatty-acid--CoA ligase, encoded by Slc27a1 or Slc27a2 or Slc27a3 or Slc27a4 or Slc27a5 or Slc27a6.
- h2o + tetracosapentaenoyl coenzyme a, n-3 → H+ + CoA + tetracosapentaenoic acid, n-3 in the cytosol. Palmitoyl Coenzyme A Hydrolase, encoded by LOC100753222 or LOC100753824 or Acot7 or Baat or LOC100756541 or Them5 or Them4 or LOC100772859 or LOC100773433 or LOC118238884.
- atp c10h12n5o13p3 + CoA + tetracosahexaenoic acid, n-3 → amp c10h12n5o7p + diphosphate + tetracosahexaenoyl coenzyme a in the cytosol. fatty-acid--CoA ligase, encoded by Slc27a1 or Slc27a2 or Slc27a3 or Slc27a4 or Slc27a5 or Slc27a6.
- h2o + tetracosahexaenoyl coenzyme a → H+ + CoA + tetracosahexaenoic acid, n-3 in the cytosol. Palmitoyl Coenzyme A Hydrolase, encoded by LOC100753222 or LOC100753824 or Acot7 or Baat or LOC100756541 or Them5 or Them4 or LOC100772859 or LOC100773433 or LOC118238884.
- atp c10h12n5o13p3 + CoA + 10z-heptadecenoic acid ⇌ amp c10h12n5o7p + diphosphate + 10z-heptadecenoyl coenzyme a in the cytosol. Long-Chain-Fatty-Acid Coenzyme A Ligase, encoded by Acsl4 or Acsbg1 or Acsl3 or Acsbg2 or Slc27a2 or Acsl1 or Acsl6 or Acsl5.
- h2o + 10z-heptadecenoyl coenzyme a → H+ + CoA + 10z-heptadecenoic acid in the cytosol. Palmitoyl Coenzyme A Hydrolase, encoded by LOC100753222 or LOC100753824 or Acot7 or Baat or LOC100756541 or Them5 or Them4 or LOC100772859 or LOC100773433 or LOC118238884.
- atp c10h12n5o13p3 + CoA + 9z-heptadecenoic acid ⇌ amp c10h12n5o7p + diphosphate + 9z-heptadecenoyl coenzyme a in the cytosol. Long-Chain-Fatty-Acid Coenzyme A Ligase, encoded by Acsl4 or Acsbg1 or Acsl3 or Acsbg2 or Slc27a2 or Acsl1 or Acsl6 or Acsl5.
- h2o + 9z-heptadecenoyl coenzyme a → H+ + CoA + 9z-heptadecenoic acid in the cytosol. Palmitoyl Coenzyme A Hydrolase, encoded by LOC100753222 or LOC100753824 or Acot7 or Baat or LOC100756541 or Them5 or Them4 or LOC100772859 or LOC100773433 or LOC118238884.
- atp c10h12n5o13p3 + CoA + tricosanoic acid ⇌ amp c10h12n5o7p + diphosphate + tricosanoyl coenzyme a in the cytosol. Long-Chain-Fatty-Acid Coenzyme A Ligase, encoded by Acsl4 or Acsbg1 or Acsl3 or Acsbg2 or Slc27a2 or Acsl1 or Acsl6 or Acsl5.
- h2o + tricosanoyl coenzyme a → H+ + CoA + tricosanoic acid in the cytosol. Palmitoyl Coenzyme A Hydrolase, encoded by LOC100753222 or LOC100753824 or Acot7 or Baat or LOC100756541 or Them5 or Them4 or LOC100772859 or LOC100773433 or LOC118238884.
- atp c10h12n5o13p3 + CoA + 11z,14z-eicosadienoic acid ⇌ amp c10h12n5o7p + diphosphate + cis,cis-11,14-eicosadienoyl-coa in the cytosol. Long-Chain-Fatty-Acid Coenzyme A Ligase, encoded by Acsl4 or Acsbg1 or Acsl3 or Acsbg2 or Slc27a2 or Acsl1 or Acsl6 or Acsl5.
- h2o + cis,cis-11,14-eicosadienoyl-coa → H+ + CoA + 11z,14z-eicosadienoic acid in the cytosol. Palmitoyl Coenzyme A Hydrolase, encoded by LOC100753222 or LOC100753824 or Acot7 or Baat or LOC100756541 or Them5 or Them4 or LOC100772859 or LOC100773433 or LOC118238884.